818.23 (emmamglass/PATHGENN): Reactions with no subsystem
Organism: Bacteroides thetaiotaomicron
96 reactions and 226 genes.
Gene identifiers with a prefix, such as btho:Btheta7330_02965, appear to be sequence matches in KEGG and can belong to other species.

- Adenylylselenate + ATP ⇌ 3'-Phosphoadenylylselenate + ADP + H+ in the cytosol. ATP:adenylylsulfate 3'-phosphotransferase (EC 2.7.1.25), encoded by btho:Btheta7330_02965 or aol:S58_11700 or gxl:H845_1736 or fer:FNB15_04195 or aar:Acear_2132.
- Cyanoglycoside + H2O ⇌ Cyanohydrin + D-Glucose in the cytosol. Cyanoglycoside glucohydrolase (EC 3.2.1.21), encoded by btho:Btheta7330_04719 or btho:Btheta7330_01140 or btho:Btheta7330_01236 or btho:Btheta7330_01234 or bfs:BF9343_2818 or bvs:BARVI_10635 or btho:Btheta7330_04370 or btho:Btheta7330_00111 or btho:Btheta7330_03271 or bis:DXK01_002960 or btho:Btheta7330_04985 or bxy:BXY_25670 or noa:BKM31_32915 or salh:HMF8227_00894.
- Galactose + D-Glucose → LACT + H2O in the cytosol. B-Galactosidase (EC 3.2.1.108, 3.2.1.23), encoded by bcel:BcellWH2_03602 or paeh:H70357_13430 or grc:GI584_08315 or psn:Pedsa_3402 or dys:G7050_11075 or btho:Btheta7330_01434 or btho:Btheta7330_05009 or bth:BT_2969 or bth:BT_0983 or btho:Btheta7330_03865 or lrs:PX52LOC_03356 or ccm:Ccan_15520 or pmw:B2K_29645 or pbu:L21SP3_00392 or btho:Btheta7330_03305 or tsc:TSC_c19250 or tth:TT_P0220 or coc:Coch_1011 or btho:Btheta7330_02606 or pgm:PGRAT_12305 or aex:Astex_3604 or vbh:CMV30_05015 or gma:AciX8_2235 or pbk:Back11_57910 or btho:Btheta7330_02377 or fgl:EM308_01340 or sbh:SBI_02640 or btho:Btheta7330_03323 or alus:STSP2_02529 or btho:Btheta7330_04960 or bth:BT_3293 or btho:Btheta7330_04176 or ttf:THTE_2820 or ttj:TTHB032 or btho:Btheta7330_02901 or btho:Btheta7330_00849 or luo:HHL09_23130 or pbas:SMSP2_00788.
- CO2 + Succinyl-CoA + Reducedferredoxin + H+ ⇌ Oxidizedferredoxin + CoA + 2-Oxoglutarate in the cytosol. 2-oxoglutarate synthase (EC 1.2.7.3), encoded by bth:BT_0329 or btho:Btheta7330_03046 or btho:Btheta7330_00233 or btho:Btheta7330_03048 or bth:BT_0333 or gsb:GSUB_06830 or phy:AJ81_02945 or btho:Btheta7330_00234.
- 2 H+ + 2 Reducedferredoxin ⇌ H2 + 2 Oxidizedferredoxin in the cytosol. (FeFe)-hydrogenase (EC 1.12.7.2, 1.12.99.-), encoded by atm:ANT_22050 or dwd:DSCW_39420 or ctc:CTC_02417 or mfo:Metfor_0144.
- O2 + 4 Cytochrome c2+ + 4 H+ ⇌ 4 Cytochrome c3+ + 2 H2O in the cytosol. Cytochrome C Oxidase (EC 1.7.2.1, 1.9.3.1), encoded by buz:AYM40_01460 or bthl:BG87_117 or otk:C6570_06420 or bgo:BM43_1044 or hhy:Halhy_4875 or bcai:K788_0004066 or pcaf:DSC91_005712.
- dTDPglucose ⇌ dTDP-galactose in the cytosol. dTDPglucose 4-epimerase (EC 5.1.3.2), encoded by btho:Btheta7330_02137 or bvs:BARVI_07710 or bacq:DOE78_09660 or fcr:HYN56_01755.
- H2S2O3 + O-Acetyl-L-serine + trdrd ⇌ Acetate + Sulfite + H+ + L-Cysteine + trdox in the cytosol. O3-Acetyl-L-serine acetate-lyase (adding hydrogen sulfide) (EC 2.5.1.47, 2.5.1.49), encoded by btho:Btheta7330_00039 or taz:TREAZ_3199 or btho:Btheta7330_01159 or bth:BT_2387 or pfla:Pflav_073950 or btho:Btheta7330_01091.
- 3 H2O + NADP + H2S ⇌ NADPH + 5 H+ + Sulfite in the cytosol. Hydrogen Sulfide Nadp Oxidoreductase, encoded by rpc:RPC_0660 or din:Selin_1921.
- 0.5 L-Alanine + 0.25 L-Arginine + 0.5 L-Asparagine + 0.5 L-Aspartate + 0.05 L-Cysteine + 0.25 L-Glutamine + 0.5 L-Glutamate + 0.5 Glycine + 0.05 L-Histidine + 0.5 L-Isoleucine + 0.5 L-Leucine + 0.5 L-Lysine + 0.25 L-Methionine + 0.5 L-Phenylalanine + 0.25 L-Proline + 0.5 L-Serine + 0.5 L-Threonine + 0.05 L-Tryptophan + 0.25 L-Tyrosine + 0.5 L-Valine + H2O + 20 ATP → Protein biosynthesis + 20 ADP + 20 Phosphate in the cytosol. Protein biosynthesis, no gene assigned.
- 0.4 Protein biosynthesis + 0.15 RNA transcription + 0.05 DNA replication + 0.05 Lipid + 0.2 Cofactor Pool + 20 H2O + 20 ATP → Biomass + 20 ADP + 20 Phosphate in the cytosol. Biomass Reaction, no gene assigned.
- H2O + Melibiose ⇌ Galactose + ALPHA-D-GLUCOSE in the cytosol. Melibiose Galactohydrolase (Glc-A), encoded by bth:BT_3592 or bxy:BXY_27370 or btho:Btheta7330_05148 or btho:Btheta7330_05150 or emg:BBD33_14140 or btho:Btheta7330_00053.
- D-Mannose1-phosphate + ALPHA-D-GLUCOSE → (Glc)1 (Man)1 + Phosphate in the cytosol. 4-O-beta-D-mannopyranosyl-D-glucopyranose:phosphate alpha-D-mannosyltransferase (EC 2.4.1.281), encoded by bth:BT_3028 or stq:Spith_0081 or rix:RO1_18090.
- N-Acetylmuramoyl-Ala + H2O ⇌ N-Acetyl-D-muramoate + L-Alanine in the cytosol. N-Acetylmuramoyl-Ala amidohydrolase (EC 3.5.1.28), encoded by spsy:AZE41_12685 or btho:Btheta7330_01310 or asb:RATSFB_0177 or roc:HF520_02550 or agd:FRZ59_04470 or aaz:ADJ80_07310 or btho:Btheta7330_02327 or bth:BT_2141 or btho:Btheta7330_05106 or afla:FHG64_01435 or btho:Btheta7330_03247 or btho:Btheta7330_01695 or cno:NT01CX_2157 or bth:BT_1641 or fpf:DCC35_18615 or btho:Btheta7330_01055 or btho:Btheta7330_04196 or btho:Btheta7330_02739 or cth:Cthe_0605 or btho:Btheta7330_03644 or btho:Btheta7330_01092 or btho:Btheta7330_01018 or bar:GBAA_0485 or btho:Btheta7330_02977 or bpu:BPUM_1158 or pek:FFJ24_018405 or pms:KNP414_01230.
- Citrate ⇌ Isocitrate in the cytosol. Aconitate Hydratase, Glyoxysome (EC 4.2.1.3), encoded by bth:BT_2072 or hyf:DTO96_101282.
- Starch ⇌ Dextrin in the cytosol. Alpha-Amylase, Amy3, Putative / 1,4-Alpha-D-Glucan Glucanohydrolase, Putative (EC 3.2.1.1), encoded by btho:Btheta7330_03297 or btho:Btheta7330_04598 or btho:Btheta7330_03795 or gyc:GYMC61_1514.
- H2O + ATP + Selenomethionine ⇌ Se-Adenosylselenomethionine + Phosphate + PPi + H+ in the cytosol. Atp:L-Selenomethione S-Adenosyltransferase (EC 2.5.1.6), encoded by bth:BT_3219.
- H2O + NAD + UDP-glucose → UDPglucuronate + NADH + 4 H+ in the cytosol. Udp Glucose Nad 6 Oxidoreductase, encoded by btho:Btheta7330_02454 or btho:Btheta7330_02105 or btho:Btheta7330_03001.
- N-Acetyl-beta-D-galactosaminyl-(1->4)-beta-D- glucuronosylproteoglycan + UDPglucuronate ⇌ beta-D-Glucuronosyl-(1->3)-N-acetyl-beta-D-galactosaminyl-(1->4)- beta-D-glucuronosylproteoglycan + UDP in the cytosol. Alpha-D-Glucuronate:N-Acetyl-Beta-D-Galactosaminyl-(1->4)-Beta-D-Glucuronosyl-Proteoglycan 3-Beta-Glucuronosyltransferase (EC 2.4.1.226), encoded by ag:BAC00523.
- [Protein]-L-serine + UDP-N-acetylglucosamine ⇌ [Protein]-3-O-(N-acetyl-D-glucosaminyl)-L-serine + UDP in the cytosol. UDP-N-acetyl-D-glucosamine:protein-O-beta-N-acetyl-D-glucosaminyl transferase (EC 2.4.1.255), encoded by aba:Acid345_4728 or puf:UFO1_2904 or kma:B9H00_16455.
- (2Z,6Z,10Z,14Z,18Z,22Z,26Z,30Z,34E,38E)-3,7,11,15,19,23,27,31,35,39,43-undecamethyltetratetraconta-2,6,10,14,18,22,26,30,34,38,42-undecaen-1-yl phosphate + UDP-glucose ⇌ alpha-D-Glucopyranosyl-diphospho-ditrans,octacis-undecaprenol + UMP in the cytosol. UDP-glucose:ditrans,octacis-undecaprenyl-phosphate glucose phosphotransferase (EC 2.7.8.31), encoded by psuw:WQ53_08570 or btho:Btheta7330_02882 or bbet:F8237_29140 or bbt:BBta_1068 or agv:OJF2_64560.
- D-GlcA-beta-(1->2)-D-Man-alpha-(1->3)-D-Glc-beta-(1->4)-D-Glc-alpha-1-diphospho-ditrans,octacis-undecaprenol + GDP-mannose ⇌ D-Man-beta-(1,4)- GlcA-beta-(1,2)-D-Man-alpha-(1,3)-D-Glc-beta-(1,4)-Glc-alpha-1-diphosphoundecaprenol + GDP in the cytosol. GDP-mannose:GlcA-beta-(1->2)-D-Man-alpha-(1->3)-D-Glc-beta-(1->4)-D-Glc-alpha-1-diphospho-ditrans,octacis-undecaprenol 4-beta-mannosyltransferase (EC 2.4.1.251), encoded by mik:FOE78_04005 or ecog:FIV45_07895.
- Adenosine 3-5-bisphosphate + H2O → Phosphate + AMP in the cytosol. 3'(2'),5'-BISPHOSPHATE-NUCLEOTIDASE-RXN (EC 3.1.3.7), encoded by dat:HRM2_10850 or btho:Btheta7330_04388 or bth:BT_3948 or kst:KSMBR1_2007 or btho:Btheta7330_02967.
- Vitamin K + NADH + H+ ⇌ Reduced Vitamin K + NAD in the cytosol. NADH:(quinone-acceptor) oxidoreductase (EC 1.6.5.2), encoded by dat:HRM2_16600 or bbp:BBPR_1114.
- 2-Inosose → D-2,3-Diketo 4-deoxy-epi-inositol + H2O in the cytosol. R05659, encoded by tez:BKM78_09430 or add:HUW48_22575.
- tRNA uridine + C15812 + ATP ⇌ tRNA containing s2U + C15811 + PPi + AMP in the cytosol. [enzyme]-S-sulfanylcysteine:tRNA-uridine sulfurtransferase(ATP-hydrolysing) (EC 2.8.1.4), encoded by btho:Btheta7330_03208 or btho:Btheta7330_00480 or btho:Btheta7330_04946.
- 2 GTP ⇌ 2 PPi + 2 H+ + cdiGMP in the cytosol. Pled (EC 2.7.7.65), encoded by arac:E0W69_007880 or metm:MSMTP_1866 or cyj:Cyan7822_4020 or sphn:BV902_20090 or pcm:AY601_2202 or kst:KSMBR1_1896 or pep:AQ505_20000 or rjg:CCGE525_08295 or tjr:TherJR_1765 or fgg:FSB75_09435 or pgo:FSB84_16470 or ark:D6B99_09295 or fln:FLA_1421 or gme:Gmet_0069 or sbx:CA265_01480 or ark:D6B99_10460 or mzi:HWN40_09105 or pek:FFJ24_001360 or gba:J421_2715 or stha:NCTC11429_05170 or pseg:D3H65_14115 or mpc:Mar181_1915 or mpur:MARPU_09760 or arb:A9P82_06070 or chit:FW415_19480.
- cdiGMP + H2O ⇌ 5'-Phosphoguanylyl(3'->5')guanosine + H+ in the cytosol. Phosphodiesterase (Misleading) (EC 3.1.4.52), encoded by vqi:CCZ37_04540.
- Se-Methylselenocysteine + (5-L-Glutamyl)-peptide ⇌ 5-L-Glutamyl-Se-methylselenocysteine + Peptide in the cytosol. (5-L-Glutamyl)-Peptide:Se-Methylselenocysteine 5-Glutamyltransferase (EC 2.3.2.2), encoded by hpaz:K756_11830.
- Leukotriene C4 + H2O ⇌ LTD4 + 2-Aminoglutaric acid in the cytosol. gamma-glutamyltranspeptidase family protein (EC 2.3.2.2), encoded by hpaz:K756_11830.
- 2-Aminoglutaric acid + H+ + L-3-Cyanoalanine → gamma-Glutamyl-3-aminopropiononitrile + H2O + CO2 in the cytosol. Gamma Glutamyl Beta Aminopropiononitrile Amidohydrolase, encoded by hpaz:K756_11830.
- H2O + 2 NAD + L-Histidinol ⇌ 2 NADH + 3 H+ + L-Histidine in the cytosol. Histidinol dehydrogenase (EC 1.1.1.23), encoded by tpi:TREPR_3204 or btho:Btheta7330_03162.
- Methanol + H2O2 → 2 H2O + Formaldehyde in the cytosol. Methanol Hydrogen Peroxide Oxidoreductase (EC 1.11.1.21, 1.11.1.6, 1.11.1.7), encoded by btho:Btheta7330_01076.
- 2-Oxobutyrate + 2-Hydroxyethyl-ThPP ⇌ TPP + 2-Aceto-2-hydroxybutanoate in the cytosol. (S)-2-Aceto-2-hydroxybutanoate pyruvate-lyase (carboxylating) (EC 2.2.1.6), encoded by bth:BT_2076 or btho:Btheta7330_00966.
- 2-Hydroxyethyl-ThPP + Pyruvate ⇌ TPP + (2S)-2-hydroxy-2-methyl-3-oxobutanoate in the cytosol. (S)-2-Acetolactate pyruvate-lyase (carboxylating) (EC 2.2.1.6), encoded by bth:BT_2076 or btho:Btheta7330_00966.
- Pyruvate + 2-Hydroxyethyl-ThPP ⇌ TPP + ALCTT in the cytosol. 2-Acetolactate pyruvate-lyase (carboxylating) (EC 2.2.1.6), encoded by bth:BT_2076 or btho:Btheta7330_00966.
- Dehydroferreirin + NADPH + 2 H+ ⇌ Ferreirin + NADP in the cytosol. ferreirin:NADP+ oxidoreductase (EC 1.3.1.45), encoded by eba:c2A203.
- Base Q + tRNA guanine ⇌ tRNA queuine + Guanine in the cytosol. tRNA-guanine:queuine tRNA-ribosyltransferase (EC 2.4.2.29), encoded by bth:BT_0835 or psf:PSE_3210.
- Monocarboxylic acid amide + H2O ⇌ NH3 + Carboxylic acid in the cytosol. Monocarboxylic acid amide amidohydrolase (EC 3.5.1.4), encoded by lagg:B0E33_10030 or vei:Veis_0353.
- 3 Quinolinate + H+ + 5 PRPP → 6 PPi + 13 CO + 3 Nicotinate ribonucleotide in the cytosol. Nicotinate Nucleotide Pyrophosphate Phosphoribosyltransferase Carboxylating, encoded by btho:Btheta7330_01507.
- Dihydrolipoamide + NAD ⇌ NADH + H+ + Lipoamide in the cytosol. Dihydrolipoamide Dehydrogenase (EC 1.8.1.4), encoded by btho:Btheta7330_05120 or btho:Btheta7330_03068.
- 3-Methyl-2-oxobutanoate + Lipoamide + H+ → S-(2-Methylpropionyl)-dihydrolipoamide + CO2 in the cytosol. 3-Methyl-2-Oxobutanoate:Lipoamide Oxidoreductase(Decarboxylating And Acceptor-2-Methylpropanoylating) (EC 1.2.4.4), encoded by bth:BT_0312 or sta:STHERM_c19760.
- 2-Oxo-3-methylvalerate + H+ + Lipoamide ⇌ S-(2-Methylbutanoyl)-dihydrolipoamide + CO2 in the cytosol. 2-oxoisovalerate dehydrogenase, putative / 3-methyl-2-oxobutanoate dehydrogenase, putative / branched-chain alpha-keto acid dehydrogenase E1 alpha subunit, putative (EC 1.2.4.4), encoded by bth:BT_0312 or sta:STHERM_c19760.
- 14 Farnesylfarnesylgeraniol + 37 1-4-Dihydroxy-2-naphthoate ⇌ 27 CO2 + 14 PPi + 135 H+ + 47 2dmmq7 in the cytosol. R05617_c, encoded by btho:Btheta7330_01033.
- ATP + N-Acetyl-beta-D-glucosamine ⇌ 2-acetamido-2-deoxy-1-O-phosphonato-alpha-D-glucopyranose + ADP + H+ in the cytosol. ATP:N-acetyl-D-glucosamine 1-phosphotransferase (EC 2.7.1.162), encoded by pfus:ADJ77_02985 or rva:Rvan_3095.
- N-Acetyl-D-hexosamine + ATP ⇌ 2-acetamido-2-deoxy-1-O-phosphonato-alpha-D-glucopyranose + ADP + H+ in the cytosol. ATP:N-acetyl-D-hexosamine 1-phosphotransferase (EC 2.7.1.162), encoded by blm:BLLJ_1622.
- NADP + 6-O-phosphonato-alpha-D-glucopyranose ⇌ NADPH + H+ + 6-phospho-D-glucono-1-5-lactone in the cytosol. Glucose 6-Phosphate Dehydrogenase (G6P-A) (EC 1.1.1.49), encoded by bth:BT_1221.
- Holo-[carboxylase] + ATP + H2CO3 ⇌ Carboxybiotin-carboxyl-carrier protein + ADP + Phosphate + H+ in the cytosol. biotin carboxylase (EC 6.3.4.14), encoded by btho:Btheta7330_01766 or bth:BT_1915.
- Glycodeoxycholate + H2O ⇌ Deoxycholate + Glycine in the cytosol. Glycodeoxycholate amidohydrolase (EC 3.5.1.24), encoded by maad:AZF01_05250 or mmed:Mame_02196.
- Taurodeoxycholate + H2O ⇌ Taurine + Deoxycholate in the cytosol. Taurodeoxycholate amidohydrolase (EC 3.5.1.24), encoded by maad:AZF01_05250 or mmed:Mame_02196.
- ATP + D-Fructose ⇌ ADP + H+ + D-fructose-6-phosphate in the cytosol. Fructokinase (EC 2.7.1.1, 2.7.1.4), encoded by bth:BT_2430 or bme:BMEI1779 or bth:BT_1757 or bth:BT_3305.
- Se-Adenosylselenohomocysteine + H2O ⇌ Selenohomocysteine + Adenosine in the cytosol. Se-Adenosylselenohomocysteine hydrolase (EC 3.3.1.1), encoded by bth:BT_2797.
- beta-Cellobiose ⇌ D-Glucosyl-D-mannose in the cytosol. Cellobiose 2-epimerase (EC 5.1.3.11), encoded by fbt:D770_13195 or hrr:HZS55_21510.
- 5beta-Cholestane-3alpha,7alpha,26-triol + NAD ⇌ 3alpha,7alpha-Dihydroxy-5beta-cholestan-26-al + NADH + H+ in the cytosol. rxn03282 (EC 1.1.1.1), encoded by bfr:BF1290.
- NADH + FAD + H+ ⇌ NAD + FADH2 in the cytosol. Fadh2:Nad+ Oxidoreductase (EC 1.5.1.37), encoded by psil:PMA3_18105.
- NADH + 2 H+ + Riboflavin ⇌ Reduced riboflavin + NAD in the cytosol. Reduced-Riboflavin:Nad+ Oxidoreductase (EC 1.5.1.30, 1.5.1.41), encoded by psil:PMA3_18105.
- Purine + Ribose 1-phosphate → Nebularine + Phosphate in the cytosol. Purine-Nucleoside:Phosphate Ribosyltransferase (EC 2.4.2.1), encoded by bth:BT_1881.
- 2-Dehydro-D-galactonate + NADP ⇌ 2,5-diketo-D-gluconate + NADPH + H+ in the cytosol. 2-dehydro-L-idonate:NADP+ 5-oxidoreductase (EC 1.1.1.274), encoded by btho:Btheta7330_01836.
- Acyl-[acyl-carrier protein] + NADP ⇌ trans-2,3-Dehydroacyl-[acyl-carrier protein] + NADPH + H+ in the cytosol. 1.3.1.10-RXN (EC 1.3.1.104, 1.3.1.39), encoded by bth:BT_4188.
- tRNA with a 3' cytidine + CTP ⇌ tRNA with a 3' CC + PPi + H+ in the cytosol. CTP:tRNA cytidylyltransferase (EC 2.7.7.72), encoded by gfo:GFO_2283.
- tRNA with a 3' CC + ATP ⇌ tRNA with a 3' CCA end + PPi + H+ in the cytosol. ATP:tRNA adenylyltransferase (EC 2.7.7.72), encoded by gfo:GFO_2283.
- NAD + 4-(Phosphonooxy)-threonine → NADH + CO2 + 3-Amino-2-oxopropyl phosphate in the cytosol. 4-(phosphonooxy)threonine:NAD oxidoreductase (EC 1.1.1.262), encoded by bth:BT_4374.
- NADH + H+ + Oxidized glutathione ⇌ NAD + 2 GSH in the cytosol. glutathione-disulfide reductase (EC 1.8.1.7), encoded by llm:llmg_2331.
- D-Glucuronyl-N-acetyl-1,3-beta-D-galactosaminylproteoglycan + UDP-N-acetyl-D-galactosamine ⇌ N-Acetyl-beta-D-galactosaminyl-1,4-beta-D-glucuronyl-N-acetyl-1,3- beta-D-galactosaminylproteoglycan + UDP in the cytosol. Udp-N-Acetyl-D-Galactosamine:D-Glucuronyl-N-Acetyl-1,3-Beta-D-Galactosaminylproteoglycan Beta-1,4-N-Acetylgalactosaminyltransferase (EC 2.4.1.175), encoded by ag:BAC00523.
- Diphthine + ATP + NH3 ⇌ Diphthamide + ADP + Phosphate + H+ in the cytosol. Diphthine:ammonia ligase (ADP-forming) (EC 6.3.1.14, 6.3.2.22), encoded by pet:PEIBARAKI_5414.
- 2 S + S-Adenosyl-L-methionine + Protein N6-(octanoyl)lysine ⇌ L-Methionine + H+ + 5'-Deoxyadenosine + Protein N6-(lipoyl)lysine in the cytosol. Protein N6 Octanoyl Lysine Sulfur Sulfurtransferase, encoded by bth:BT_4192.
- tRNA containing cnm5s2U + H2O + O2 ⇌ tRNA containing 5-aminomethyl-2-thiouridine + H2O2 + Glyoxalate in the cytosol. tRNA containing 5-carboxymethylaminomethyl-2-thiouridine:oxygenoxidoreductase (EC 1.5.3.-), encoded by shd:SUTH_02364.
- tRNA containing 5-aminomethyl-2-thiouridine + S-Adenosyl-L-methionine ⇌ tRNA containing 5-methylaminomethyl-2-thiouridylate + S-Adenosyl-homocysteine + H+ in the cytosol. S-adenosyl-L-methionine:tRNA 5-methylaminomethyl-2-thiouridinemethyltransferase (EC 2.1.1.61), encoded by shd:SUTH_02364.
- H2O + H+ + N-Acetyl-L-glutamate → Pyruvate + L-Threonine in the cytosol. Dehydropeptidase Ii (EC 3.5.1.14), no gene assigned.
- 16 NADPH + Acetyl-CoA + 23 H+ + 8 Malonyl-CoA → ocdca + 7 H2O + 16 NADP + 9 CoA + 8 CO2 in the cytosol. B-Ketoacyl Synthetase (Octadecanoate), no gene assigned.
- 0.005 Mn2+ + 0.005 Na+ + 0.005 Ca2+ + 0.005 K+ + 0.005 BIOT + 0.005 PAN + 0.005 Pyridoxol + 0.005 Folate + 0.005 Nicotinamide + 0.005 ABEE + 0.005 Riboflavin + 0.005 Thiamin + 0.005 Co2+ + 0.005 Mg + 0.005 Fe2+ + 0.005 Cl- + 0.005 Acetyl-CoA + 0.0005 CoA + 0.0005 FAD + 0.005 NAD + 0.005 NADH + 0.005 NADP + 0.005 NADPH + 0.005 ATP + 0.005 ADP + 0.5 Phosphate + 0.005 PPi + 0.005 GTP + 0.005 GDP → Cofactor Pool in the cytosol. Cofactor Pool, no gene assigned.
- H2O + AIR → 2 Formate + 4 H+ + 4-Amino-5-phosphomethyl-2-methylpyrimidine in the cytosol. 4-amino-2-methyl-5-phosphomethylpyrimidine synthetase, no gene assigned.
- Glycerol-3-phosphate + Myristoyl-ACP → ACP + 1-tetradecanoyl-sn-glycerol 3-phosphate in the cytosol. glycerol-3-phosphate acyltransferase (C14:0) (EC 2.3.1.15), no gene assigned.
- 1-tetradecanoyl-sn-glycerol 3-phosphate + H+ + Myristoyl-ACP → 1,2-ditetradecanoyl-sn-glycerol 3-phosphate + ACP in the cytosol. 1-tetradecanoyl-sn-glycerol 3-phosphate O-acyltransferase (n-C14:0) (EC 2.3.1.51), no gene assigned.
- 1,2-ditetradecanoyl-sn-glycerol 3-phosphate + CTP → CDP-1,2-ditetradecanoylglycerol + PPi + H+ in the cytosol. CDP-diacylglycerol synthetase (n-C14:0) (EC 2.7.7.41), no gene assigned.
- Glycerol-3-phosphate + CDP-1,2-ditetradecanoylglycerol → CMP + Phosphatidylglycerophosphate ditetradecanoyl in the cytosol. Phosphatidylglycerol synthase (n-C14:0) (EC 2.7.8.5), no gene assigned.
- 0.005 Phosphatidylglycerophosphate ditetradecanoyl + 0.005 Phosphatidylglycerophosphate dihexadecanoyl + 0.005 Diglucosyl-1,2 dipalmitoylglycerol + 0.005 Phosphatidylglycerol dioctadecanoyl + 0.005 Diglucosyl-1,2 dimyristoylglycerol + 0.005 Monoglucosyl-1,2 dipalmitoylglycerol + 0.005 Monoglucosyl-1,2 dimyristoylglycerol → Lipid in the cytosol. Lipid composition, no gene assigned.
- H2O + 1,2-ditetradecanoyl-sn-glycerol 3-phosphate → 1,2-Diacyl-sn-glycerol ditetradecanoyl + Phosphate + H+ in the cytosol. Phosphatidate phosphatase (n-C14:0) (EC 3.1.3.4), no gene assigned.
- UDP-glucose + 1,2-Diacyl-sn-glycerol ditetradecanoyl → UDP + Monoglucosyl-1,2 dimyristoylglycerol in the cytosol. myristoyl-UDP-glucosyltransferase (monoglucosyl), no gene assigned.
- Monoglucosyl-1,2 dimyristoylglycerol + UDP-glucose → Diglucosyl-1,2 dimyristoylglycerol + UDP in the cytosol. myristoyl-UDP-glucosyltransferase (diglucosyl), no gene assigned.
- H+ + Glycerol-3-phosphate + Palmitoyl-CoA → CoA + 1-hexadecanoyl-sn-glycerol 3-phosphate in the cytosol. Glycerol-3-Phosphate: Acyl-Coa Acyltransferase (16:0) (EC 2.3.1.15), no gene assigned.
- 1-hexadecanoyl-sn-glycerol 3-phosphate + Palmitoyl-CoA → 1,2-dihexadecanoyl-sn-glycerol 3-phosphate + CoA in the cytosol. palmitoyl-1-acylglycerol-3-phosphate O-acyltransferase (EC 2.3.1.51), no gene assigned.
- H2O + 1,2-dihexadecanoyl-sn-glycerol 3-phosphate → Phosphate + H+ + 1,2-Diacyl-sn-glycerol dihexadecanoyl in the cytosol. Phosphatidate phosphatase (n-C16:0) (EC 3.1.3.4), no gene assigned.
- 1,2-Diacyl-sn-glycerol dihexadecanoyl + UDP-glucose → Monoglucosyl-1,2 dipalmitoylglycerol + UDP in the cytosol. palmitoyl-UDP-glucosyltransferase (monoglucosyl), no gene assigned.
- UDP-glucose + Monoglucosyl-1,2 dipalmitoylglycerol → UDP + Diglucosyl-1,2 dipalmitoylglycerol in the cytosol. palmitoyl-UDP-glucosyltransferase (diglucosyl), no gene assigned.
- CTP + 1,2-dihexadecanoyl-sn-glycerol 3-phosphate → CDP-1,2-dihexadecanoylglycerol + PPi + H+ in the cytosol. CDP-diacylglycerol synthetase (n-C16:0) (EC 2.7.7.41), no gene assigned.
- Glycerol-3-phosphate + CDP-1,2-dihexadecanoylglycerol → CMP + Phosphatidylglycerophosphate dihexadecanoyl in the cytosol. Phosphatidylglycerol synthase (n-C16:0) (EC 2.7.8.5), no gene assigned.
- 14 NADPH + Acetyl-CoA + 20 H+ + 7 Malonyl-CoA → 6 H2O + 14 NADP + 8 CoA + 7 CO2 + Palmitate in the cytosol. B-Ketoacyl Synthetase (Palmitate, N-C16:0), no gene assigned.
- 0.5 CTP + 0.5 UTP + 2 ATP + 0.5 GTP + H2O → RNA transcription + 2 ADP + 2 Phosphate + PPi in the cytosol. RNA transcription, no gene assigned.
- dATP + 0.5 dCTP + TTP + 0.5 dGTP + 4 ATP + H2O → DNA replication + 4 ADP + 4 Phosphate + PPi in the cytosol. DNA replication, no gene assigned.
- H+ + Glycerol-3-phosphate + Octadecanoyl-ACP → ACP + 1-octadecanoyl-sn-glycerol 3-phosphate in the cytosol. glycerol-3-phosphate acyltransferase (C18:0) (EC 2.3.1.15), no gene assigned.
- 1-octadecanoyl-sn-glycerol 3-phosphate + Octadecanoyl-ACP + 2 H+ → 1,2-dioctadecanoyl-sn-glycerol 3-phosphate + ACP in the cytosol. 1-octadecanoyl-sn-glycerol 3-phosphate O-acyltransferase (n-C18:0) (EC 2.3.1.51), no gene assigned.
- CTP + 1,2-dioctadecanoyl-sn-glycerol 3-phosphate → PPi + H+ + CDP-1,2-dioctadecanoylglycerol in the cytosol. CDP-diacylglycerol synthetase (n-C18:0) (EC 2.7.7.41), no gene assigned.
- CDP-1,2-dioctadecanoylglycerol + Glycerol-3-phosphate → CMP + Phosphatidylglycerophosphate dioctadecanoyl in the cytosol. Phosphatidylglycerol synthase (n-C18:0) (EC 2.7.8.5), no gene assigned.
- Phosphatidylglycerophosphate dioctadecanoyl + H2O → Phosphatidylglycerol dioctadecanoyl + Phosphate + H+ in the cytosol. phosphatidylglycerol phosphate phosphatase (n-C18:0) (EC 3.1.3.27), no gene assigned.
- 3 H2O + 3 NADPH + Selenide → 3 NADP + 10 H+ + Selenite in the cytosol. Hydrogen selenide:NADP+ oxidoreductase (EC 1.8.1.2), no gene assigned.